Aromatic Compound degradation in an organism or community that the file does not name
Subsystem of SRR9222326.asm1 (Gibbons-Lab/2021_microbiome_course_data), a genome-scale metabolic model of an organism or community that the file does not name. It holds 6 reactions and 6 genes.
The model file names no subsystems; reactions are grouped by the subsystem or pathway that their identifiers have in BiGG, VMH, KEGG or MetaCyc, so a group may be only a fragment of its pathway.

reaction | equation | compartment | EC | gene rule | PMID
Benzaldehyde dehydrogenase | Benzaldehyde + H2O + NAD+ <-> Benzoate + 2 H+ + NADH | cytosol | 1.2.1.28, 1.2.1.29 | k141_112_325 | -
Benzoate CoA ligase | ATP + Benzoate + CoA + 4 H+ -> AMP + Benzoyl-CoA + Diphosphate | cytosol | 6.2.1.25 | k141_112_204 | -
Benzoylsuccinyl-CoA thiolase | CoA + 4 H+ + O-Succinylbenzoyl-CoA <-> Benzoyl-CoA + Succinyl-CoA | cytosol | - | - | -
Benzylsuccinate synthase | Fumarate + Toluene <-> Benzylsuccinate | cytosol | 4.1.99.11 | k141_87_52 and k141_87_53 | -
2-[hydroxy(phenyl)methyl]-succinyl-CoA dehydrogenase | (Hydroxymethylphenyl)succinyl-CoA + NAD+ <-> H+ + NADH + O-Succinylbenzoyl-CoA | cytosol | - | k141_112_246 and k141_124_81 | -
4-hydroxybenzaldehyde dehydrogenase | 4-Hydroxybenzaldehyde + H2O + NAD+ <-> 4-Hydroxybenzoate + 2 H+ + NADH | cytosol | 1.2.1.28, 1.2.1.64 | k141_112_325 | -